blankName (saracardoso/Metabolic_Models): Glycine, serine and threonine metabolism
Organism: Homo sapiens
63 reactions and 50 genes.

1. MAR00457, EC 2.7.1.31
   ATP + glycerate -> 3-phospho-D-glycerate + ADP + H+  (cytosol)
   Genes: GLYCTK
   Evidence: PMID 16753811, 216417, 2537226, 6252205
   Rhea 23517, 23516; KEGG R01514; MetaNetX MNXR100328

2. MAR03839, EC 1.1.1.95
   3-phospho-D-glycerate + NAD+ <-> 3-phosphonooxypyruvate + H+ + NADH  (cytosol)
   Genes: PHGDH or UBAC2
   Evidence: PMID 14645240
   KEGG R01513; MetaNetX MNXR102527

3. MAR03841, EC 2.6.1.52
   3-phosphonooxypyruvate + glutamate <-> 3-phosphoserine + AKG  (cytosol)
   Genes: PSAT1
   Evidence: PMID 12633500, 6089514
   KEGG R04173; MetaNetX MNXR103225

4. MAR03843, EC 3.1.3.3
   3-phosphoserine + H2O -> Pi + serine  (cytosol)
   Genes: VPS29 or PSPH
   Evidence: PMID 4307821
   KEGG R00582; MetaNetX MNXR103260

5. MAR03845, EC 2.1.2.1
   serine + THF -> 5,10-methylene-THF + glycine + H2O  (cytosol)
   Genes: SHMT1
   Evidence: PMID 10762066, 6821365, 8505317
   Rhea 15484, 15481; KEGG R00945; MetaNetX MNXR100142 Closed in the default model.

6. MAR03901, EC 2.1.1.20
   glycine + SAM -> H+ + SAH + sarcosine  (cytosol)
   Genes: GNMT
   Evidence: PMID 9597750
   Rhea 19938, 19937; KEGG R00367; MetaNetX MNXR100391 Closed in the default model.

7. MAR04700, EC 1.5.8.4
   formaldehyde + H+ + NADPH + sarcosine <-> dimethylglycine + H2O + NADP+  (cytosol)
   Genes: PDPR or DMGDH
   KEGG R01565; MetaNetX MNXR107055

8. MAR04582, EC 2.1.4.1
   arginine + glycine <-> guanidinoacetate + ornithine  (cytosol)
   Genes: GATM
   Evidence: PMID 15465786, 9148748
   KEGG R00565; MetaNetX MNXR106585

9. Formation of Hexanoyl-Glycine, EC 2.3.1.13
   glycine + hexanoyl-CoA -> CoA + H+ + Hexanoyl-Glycine  (cytosol)
   Genes: GLYAT
   Evidence: PMID 500826, 8283379, 22133302, 8725270 Closed in the default model.

10. Formation of Suberyl-Glycine, EC 2.3.1.13
   glycine + Suberyl Coenzyme A -> CoA + H+ + Suberyl-Glycine  (cytosol)
   Genes: GLYAT
   Evidence: PMID 2775902, 947635 Closed in the default model.

11. MAR03883, EC 4.3.1.17, 4.3.1.19
   serine -> H+ + NH3 + pyruvate  (cytosol)
   Genes: SDS or SDSL or SRR
   Evidence: PMID 4433562
   KEGG R00220; MetaNetX MNXR104339 Closed in the default model.

12. MAR04198, EC 2.6.1.51
   pyruvate + serine -> alanine + hydroxypyruvate  (cytosol)
   Genes: AGXT
   Evidence: PMID 10347152, 6469715
   KEGG R00585; MetaNetX MNXR104504

13. MAR04200, EC 4.3.1.17, 4.3.1.19
   serine -> dehydroalanine + H2O  (cytosol)
   Genes: SDS or SDSL or SRR
   Evidence: PMID 4433562
   KEGG R00590; MetaNetX MNXR104344

14. MAR03974, EC 4.3.1.17, 4.3.1.19
   dehydroalanine + H2O -> H+ + NH3 + pyruvate  (cytosol)
   Genes: SDS or SDSL or SRR
   Evidence: PMID 15618015, 4156834
   KEGG R08698; MetaNetX MNXR94778 Closed in the default model.

15. MAR00460, EC 2.7.1.31
   ATP + glycerate -> 3-phospho-D-glycerate + ADP + H+  (mitochondria)
   Genes: GLYCTK
   Evidence: PMID 16753811, 216417, 2537226, 6252205
   Rhea 23517, 23516; KEGG R01514; MetaNetX MNXR100328

16. MAR03750, EC 2.3.1.13
   CoA + H+ + isobutyrylglycine -> glycine + isobutyryl-CoA  (mitochondria)
   Genes: GLYAT or GLYATL2 or GLYATL1
   Evidence: PMID 3707752
   MetaNetX MNXR103672 Closed in the default model.

17. MAR03771, EC 2.3.1.13
   CoA + H+ + isovalerylglycine <-> glycine + isovaleryl-CoA  (mitochondria)
   Genes: GLYAT or GLYATL2 or GLYATL1
   Evidence: PMID 3707752
   MetaNetX MNXR103670

18. MAR03782, EC 2.3.1.13
   2-methylbutyryl-CoA + glycine -> 2-methylbutyrylglycine + CoA + H+  (mitochondria)
   Genes: GLYAT or GLYATL2 or GLYATL1
   Evidence: PMID 3707752
   MetaNetX MNXR103671 Closed in the default model.

19. MAR03847, EC 2.3.1.29
   CoA + L-2-amino-3-oxobutanoic acid <-> acetyl-CoA + glycine  (mitochondria)
   Genes: GCAT
   Rhea 20739, 20736; KEGG R00371; MetaNetX MNXR100313

20. Acetylation of Glycine
   acetyl-CoA + glycine -> CoA + H+ + Acetyl-Glycine  (mitochondria)
   Evidence: PMID 24816252

21. Acetylation of Threonine
   acetyl-CoA + threonine -> CoA + H+ + Acetyl-Threonine  (mitochondria)
   Evidence: PMID 24816252 Closed in the default model.

22. Acetylation of Homoserine
   acetyl-CoA + homoserine -> CoA + H+ + Acetylhomoserine  (mitochondria)
   Evidence: PMID 24816252 Closed in the default model.

23. MAR04742, EC 2.3.1.37
   glycine + H+ + succinyl-CoA -> 5-aminolevulinate + CO2 + CoA  (mitochondria)
   Genes: ALAS1 or ALAS2 or CPNE7
   Evidence: PMID 7592562
   Rhea 12922, 12921; KEGG R00830; MetaNetX MNXR95695 Closed in the default model.

24. MAR04792, EC 2.1.2.1
   5,10-methylene-THF + glycine + H2O <-> serine + THF  (mitochondria)
   Genes: SHMT2
   Evidence: PMID 10762066, 6821365, 8505317
   Rhea 15484, 15481; KEGG R00945; MetaNetX MNXR100142

25. MAR08434, EC 1.8.1.4, 2.1.2.10
   S-aminomethyldihydrolipoamide + THF -> 5,10-methylene-THF + dihydrolipoamide + H+ + NH3  (mitochondria)
   Genes: DLD and GCSH and AMT and GLDC
   MetaNetX MNXR100067

26. MAR06409, EC 1.8.1.4, 2.1.2.10
   H+ + lipoamide + NADH <-> dihydrolipoamide + NAD+  (mitochondria)
   Genes: DLD and GCSH and AMT and GLDC
   Evidence: PMID 2643922
   KEGG R01698; MetaNetX MNXR100066

27. MAR08436, EC 1.8.1.4, 2.1.2.10
   S-aminomethyldihydrolipoylprotein + THF -> 5,10-methylene-THF + dihydrolipoylprotein + H+ + NH3  (mitochondria)
   Genes: DLD and GCSH and AMT and GLDC
   KEGG R04125; MetaNetX MNXR100068, MNXR100070

28. MAR08437, EC 1.8.1.4, 2.1.2.10
   H+ + lipoylprotein + NADH <-> dihydrolipoylprotein + NAD+  (mitochondria)
   Genes: DLD and GCSH and AMT and GLDC
   KEGG R03815; MetaNetX MNXR100069, MNXR100071

29. MAR08433, EC 1.8.1.4, 2.1.2.10
   glycine + H+ + lipoamide -> CO2 + S-aminomethyldihydrolipoamide  (mitochondria)
   Genes: DLD and GCSH and AMT and GLDC
   MetaNetX MNXR100066

30. MAR08435, EC 1.4.4.2
   glycine + H+ + lipoylprotein -> CO2 + S-aminomethyldihydrolipoylprotein  (mitochondria)
   Genes: DLD and GCSH and AMT and GLDC
   KEGG R03425; MetaNetX MNXR100067, MNXR100069

31. Formation of Propionyl-Glycine, EC 2.3.1.13
   glycine + propanoyl-CoA -> CoA + H+ + Propionyl-Glycine  (mitochondria)
   Genes: GLYAT Closed in the default model.

32. Formation of Tiglylglycine, EC 2.3.1.13
   glycine + tiglyl-CoA -> CoA + H+ + Tiglyl Glycine  (mitochondria)
   Genes: GLYAT Closed in the default model.

33. MAR03770, EC 1.3.8.5
   3-methylcrotonyl-CoA + FADH2 <-> FAD + isovaleryl-CoA  (mitochondria)
   Genes: ACADSB
   KEGG R04095

34. MAR03752, EC 1.3.8.5
   FADH2 + methacrylyl-CoA <-> FAD + isobutyryl-CoA  (mitochondria)
   Genes: ACADSB

35. MAR03772, EC 2.3.1.13
   3-methylcrotonoylglycine + CoA + H+ -> 3-methylcrotonyl-CoA + glycine  (mitochondria)
   Genes: GLYAT or GLYATL2 or GLYATL1
   Evidence: PMID 657530, 11406611
   MetaNetX MNXR103609 Closed in the default model.

36. MAR03784, EC 1.3.8.5
   2-methylbutyryl-CoA + FAD <-> FADH2 + tiglyl-CoA  (mitochondria)
   Genes: ACADSB

37. MAR03849, EC 1.5.3.1, 1.5.99.1
   H2O + O2 + sarcosine -> formaldehyde + glycine + H2O2  (peroxisome)
   Genes: SARDH or PIPOX
   Rhea 13314, 13313; KEGG R00610 Closed in the default model.

38. MAR04789, EC 1.4.3.3
   glycine + H2O + O2 -> glyoxalate + H+ + H2O2 + NH3  (peroxisome)
   Genes: DAO
   KEGG R00366; MetaNetX MNXR100352 Closed in the default model.

39. MAR04791, EC 2.6.1.44
   alanine + glyoxalate -> glycine + pyruvate  (peroxisome)
   Genes: AGXT
   KEGG R00369; MetaNetX MNXR95618 Closed in the default model.

40. MAR04467, EC 2.6.1.51
   pyruvate + serine -> alanine + hydroxypyruvate  (peroxisome)
   Genes: AGXT
   KEGG R00585; MetaNetX MNXR104504 Closed in the default model.

41. MAR03852, EC 1.4.3.21
   aminoacetone + H2O + O2 -> H+ + H2O2 + methylglyoxal + NH3  (cytosol)
   Genes: AOC3
   KEGG R02529; MetaNetX MNXR95149 Closed in the default model.

42. MAR03856, EC 1.1.1.79, 1.1.1.81
   H+ + methylglyoxal + NADH -> D-lactaldehyde + NAD+  (cytosol)
   Genes: GRHPR
   KEGG R02527; MetaNetX MNXR101008 Closed in the default model.

43. MAR03860
   H+ + L-2-amino-3-oxobutanoic acid -> aminoacetone + CO2  (mitochondria)
   KEGG R03758; MetaNetX MNXR95851

44. MAR03939, EC 2.3.1.37
   2-amino-3-oxoadipate + CoA -> glycine + succinyl-CoA  (mitochondria)
   Genes: ALAS1 or ALAS2 or CPNE7
   Evidence: PMID 7592562
   KEGG R00831 Closed in the default model.

45. MAR04199, EC 3.5.1.14
   H2O + N-acetyl-L-alanine -> acetate + alanine  (cytosol)
   Genes: ABHD14A-ACY1 or ACY1
   Evidence: PMID 9518469
   MetaNetX MNXR103710 Closed in the default model.

46. MAR04584, EC 2.7.3.2
   ATP + creatine <-> ADP + creatine-phosphate + H+  (cytosol)
   Genes: CKM or CKMT2 or CKB or CKMT1A or CKMT1B

47. MAR04696, EC 1.1.99.1
   choline + NAD+ -> betaine_aldehyde + H+ + NADH  (cytosol)
   Genes: CHDH
   KEGG R08557; MetaNetX MNXR96697

48. MAR04697, EC 1.2.1.8
   betaine_aldehyde + H2O + NAD+ -> betaine + 2 H+ + NADH  (cytosol)
   Genes: ALDH7A1
   Evidence: PMID 10505788, 7646513
   KEGG R02565; MetaNetX MNXR96237

49. MAR04699, EC 2.1.1.5
   betaine + homocysteine -> dimethylglycine + methionine  (cytosol)
   Genes: BHMT2 or BHMT
   KEGG R02821; MetaNetX MNXR96250 Closed in the default model.

50. MAR04698, EC 1.2.1.8
   betaine_aldehyde + H2O + NADP+ -> betaine + 2 H+ + NADPH  (cytosol)
   Genes: ALDH7A1
   Evidence: PMID 10505788, 7646513
   KEGG R02566; MetaNetX MNXR96238

51. MAR04788, EC 2.6.1.44
   alanine + glyoxalate -> glycine + pyruvate  (mitochondria)
   Genes: AGXT2 or AGXT
   KEGG R00369; MetaNetX MNXR95618 Closed in the default model.

52. MAR08439, EC 1.5.8.4
   dimethylglycine + FAD + H2O -> FADH2 + formaldehyde + sarcosine  (mitochondria)
   Genes: DMGDH
   MetaNetX MNXR97521

53. MAR08441, EC 1.1.99.1
   choline + FAD -> betaine_aldehyde + FADH2  (mitochondria)
   Genes: CHDH
   MetaNetX MNXR96702

54. MAR08440, EC 1.2.1.8
   betaine_aldehyde + H2O + NAD+ -> betaine + 2 H+ + NADH  (mitochondria)
   Genes: ALDH7A1
   KEGG R02565; MetaNetX MNXR96237

55. MAR09718, EC 2.7.1.39
   ATP + homoserine -> ADP + H+ + O-phospho-L-homoserine  (cytosol)
   KEGG R01771; MetaNetX MNXR100737

56. MAR09486, EC 4.2.3.1
   H2O + O-phospho-L-homoserine -> Pi + threonine  (cytosol)
   Genes: THNSL1
   KEGG R01466; MetaNetX MNXR104846

57. MAR04284
   threonine -> acetaldehyde + glycine  (cytosol)
   KEGG R00751; MetaNetX MNXR104833 Closed in the default model.

58. MAR04348, EC 4.3.1.19
   threonine -> 2-oxobutyrate + H+ + NH3  (cytosol)
   Genes: SDS or SDSL
   KEGG R00996; MetaNetX MNXR104714 Closed in the default model.

59. MAR08442, EC 1.2.7.2
   2-oxobutyrate + CoA + NAD+ -> CO2 + NADH + propanoyl-CoA  (cytosol)
   MetaNetX MNXR102133 Closed in the default model.

60. MAR05392, EC 6.3.2.17
   6 ATP + 6 glutamate + THF -> 6 ADP + 6 H+ + 6 Pi + THF-hexaglutamate  (cytosol)
   Genes: FPGS
   Evidence: PMID 16859665, 2645826, 2695555, 7027025, 7142207
   KEGG R00942; MetaNetX MNXR105464

61. MAR05393, EC 3.4.19.9
   6 H2O + THF-hexaglutamate -> 6 glutamate + THF  (cytosol)
   Genes: GGH
   Evidence: PMID 12909365, 16859665
   KEGG R04242; MetaNetX MNXR105465

62. MAR07702, EC 1.1.1.79, 1.1.1.81
   glyoxalate + H+ + NADPH -> glycolate + NADP+  (cytosol)
   Genes: GRHPR
   KEGG R00465; MetaNetX MNXR100332 Closed in the default model.

63. MAR07703, EC 1.1.3.15
   glycolate + O2 -> glyoxalate + H2O2  (cytosol)
   Genes: HAO1 or HAO2
   KEGG R00475; MetaNetX MNXR100338 Closed in the default model.